One subsystem of Path2Models BMID000000140959, a genome-scale metabolic model of Francisella philomiragia subsp. philomiragia (strain ATCC 25017): 3 reactions and 1 gene.
The model assigns no subsystems; reactions are grouped by the KEGG pathway of their KEGG reaction, so a group may be only a fragment of its pathway. Arrows are two-way because the pipeline did not curate directions.

1. R08042, EC 1.-.-.-
   H2O + 2-hydroxylamino-4,6-dinitrotoluene + 2 NAD(+) <-> 2 H(+) + 2 NADH(2-) + 2,4,6-trinitrotoluene  (intracellular)
   Genes: Fphi_0606

2. R08017, EC 1.-.-.-
   2 H(+) + 2 NADH(2-) + 2,4,6-trinitrotoluene <-> 4-hydroxylamino-2,6-dinitrotoluene + H2O + 2 NAD(+)  (intracellular)
   Genes: Fphi_0606

3. R08014, EC 1.-.-.-, 1.7.1.-
   2 H(+) + 2,4,6-trinitrotoluene + 2 NADPH <-> 4-hydroxylamino-2,6-dinitrotoluene + H2O + 2 NADP(+)  (intracellular)
   Genes: Fphi_0606

Subsystem: Nitrotoluene degradation